Metabolic pathways - Tachysurus fulvidraco (yellow catfish) (part 3 of 14)
KEGG pathway tfd01100
Organism: Tachysurus fulvidraco (yellow catfish) (Eukaryotes > Animals > Fishes > Siluriformes)
The steps and any description are KEGG's general ones. This genome's genes are matched to them by orthology.

## N-glycan biosynthesis, complex type (module M00075, complete in this genome)
Step 6: (GlcNAc)6 (Man)3 (Asn)1 <=> (GlcNAc)7 (Man)3 (Asn)1. UDP-N-acetyl-D-glucosamine + G00021 <=> UDP + G00022 (R05992, EC 2.4.1.201). Catalysed by alpha-1,3-mannosylglycoprotein beta-1,4-N-acetylglucosaminyltransferase C: zgc:101663 (113650708), mgat4c (113652306).
Step 7: From the product of step 2: (GlcNAc)4 (Man)3 (Asn)1 <=> Core fucose. GDP-L-fucose + G00015 <=> GDP + Core fucose (R05988, EC 2.4.1.68). Catalysed by glycoprotein 6-alpha-L-fucosyltransferase: fut8a (113651143), fut8b (113655617).
Step 8: Core fucose <=> (Gal)2 (GlcNAc)4 (LFuc)1 (Man)3 (Asn)1. 2 UDP-D-galactose + Core fucose <=> 2 UDP + G00017 (R05989, EC 2.4.1.38). Catalysed by beta-1,4-galactosyltransferase 1: 113635342, 113645897, 113645903; beta-1,4-galactosyltransferase 2: b4galt2 (113634533); beta-1,4-galactosyltransferase 3: si:dkey-199f5.8 (113653176), b4galt3 (113658209).
Step 9: (Gal)2 (GlcNAc)4 (LFuc)1 (Man)3 (Asn)1 <=> DS 3. 2 CMP-N-acetylneuraminate + G00017 <=> 2 CMP + DS 3 (R05990, EC 2.4.3.1). Catalysed by beta-galactoside alpha-2,6-sialyltransferase (sialyltransferase 1): st6gal1 (113649250).

## Adenine ribonucleotide degradation, AMP => Urate (module M00958, complete in this genome)
Step 1: AMP <=> IMP. AMP + H2O <=> IMP + Ammonia (R00181, EC 3.5.4.6). Catalysed by AMP deaminase: ampd1 (113645796), ampd3a (113646717), 113648857, ampd3b (113652450), ampd2b (113656070).
Step 2: IMP <=> Inosine. IMP + H2O <=> Inosine + Orthophosphate (R01126, EC 3.1.3.5). Catalysed by 5'-nucleotidase: nt5c2a (113636289), nt5c1bb (113638752), 113650655, nt5c1ab (113659362), nt5c2l1 (113661298), nt5c1aa (113661536), nt5c2b (113663834); 5'-nucleotidase: nt5e (113662406).
Step 3: From the substrate of step 1: AMP <=> Adenosine. AMP + H2O <=> Adenosine + Orthophosphate (R00183, EC 3.1.3.5). Catalysed by 5'-nucleotidase: nt5c2a, nt5c1bb, 113650655, nt5c1ab, nt5c2l1, nt5c1aa, nt5c2b; 5'-nucleotidase: nt5e.
Step 4: Adenosine <=> Inosine. Adenosine + H2O <=> Inosine + Ammonia (R01560, EC 3.5.4.4). Catalysed by adenosine deaminase: ada (113641684); purine-nucleoside/S-methyl-5'-thioadenosine phosphorylase / adenosine deaminase: lacc1; adenosine deaminase CECR1: 113635757, ada2b (113647421).
Step 5: Inosine <=> Hypoxanthine. Inosine + Orthophosphate <=> Hypoxanthine + alpha-D-Ribose 1-phosphate (R01863, EC 2.4.2.1). Catalysed by purine-nucleoside phosphorylase: pnp4a (113643049), pnp4b (113644772), 113645355, pnp6 (113652279), 113655061, pnp5a (113663009); purine-nucleoside/S-methyl-5'-thioadenosine phosphorylase / adenosine deaminase: lacc1.
Step 6: Hypoxanthine <=> Xanthine. Hypoxanthine + NAD+ + H2O <=> Xanthine + NADH + H+ (R01768, EC 1.17.1.4). Catalysed by xanthine dehydrogenase/oxidase: xdh (113651189). Alternatively: Hypoxanthine + Oxygen + H2O <=> Xanthine + Hydrogen peroxide (R01769, EC 1.17.3.2). Catalysed by xanthine dehydrogenase/oxidase: xdh.
Step 7: Xanthine <=> Urate. Xanthine + NAD+ + H2O <=> Urate + NADH + H+ (R02103, EC 1.17.1.4). Catalysed by xanthine dehydrogenase/oxidase: xdh. Alternatively: Xanthine + H2O + Oxygen <=> Urate + Hydrogen peroxide (R02107, EC 1.17.3.2). Catalysed by xanthine dehydrogenase/oxidase: xdh.

## Deoxyribonucleotide biosynthesis, ADP/GDP/CDP/UDP => dATP/dGTP/dCTP/dUTP (module M00053, complete in this genome)
Step 1: ADP <=> dADP. dADP + Thioredoxin disulfide + H2O <=> Thioredoxin + ADP (R02017, EC 1.17.4.1). Catalysed by ribonucleoside-diphosphate reductase subunit M1: rrm1 (113649147); ribonucleoside-diphosphate reductase subunit M2: 113655695, rrm2b (113661539).
Step 2: dADP <=> dATP. ATP + dADP <=> ADP + dATP (R01137, EC 2.7.4.6). Catalysed by nucleoside-diphosphate kinase: nme3 (113638088), nme4 (113639680), nme7 (113642997), nme6 (113644887), 125140150; adenylate/nucleoside-diphosphate kinase: ak9 (113647601).
Step 3: New starting compound: GDP <=> dGDP. dGDP + Thioredoxin disulfide + H2O <=> GDP + Thioredoxin (R02019, EC 1.17.4.1). Catalysed by ribonucleoside-diphosphate reductase subunit M1: rrm1; ribonucleoside-diphosphate reductase subunit M2: 113655695, rrm2b.
Step 4: dGDP <=> dGTP. ATP + dGDP <=> ADP + dGTP (R01857, EC 2.7.4.6). Catalysed by nucleoside-diphosphate kinase: nme3, nme4, nme7, nme6, 125140150; adenylate/nucleoside-diphosphate kinase: ak9.
Step 5: New starting compound: CDP <=> dCDP. dCDP + Thioredoxin disulfide + H2O <=> Thioredoxin + CDP (R02024, EC 1.17.4.1). Catalysed by ribonucleoside-diphosphate reductase subunit M1: rrm1; ribonucleoside-diphosphate reductase subunit M2: 113655695, rrm2b.
Step 6: dCDP <=> dCTP. ATP + dCDP <=> ADP + dCTP (R02326, EC 2.7.4.6). Catalysed by nucleoside-diphosphate kinase: nme3, nme4, nme7, nme6, 125140150; adenylate/nucleoside-diphosphate kinase: ak9.
Step 7: New starting compound: UDP <=> dUDP. dUDP + Thioredoxin disulfide + H2O <=> Thioredoxin + UDP (R02018, EC 1.17.4.1). Catalysed by ribonucleoside-diphosphate reductase subunit M1: rrm1; ribonucleoside-diphosphate reductase subunit M2: 113655695, rrm2b.
Step 8: dUDP <=> dUTP. ATP + dUDP <=> ADP + dUTP (R02331, EC 2.7.4.6). Catalysed by nucleoside-diphosphate kinase: nme3, nme4, nme7, nme6, 125140150; adenylate/nucleoside-diphosphate kinase: ak9.

## Citrate cycle, first carbon oxidation, oxaloacetate => 2-oxoglutarate (module M00010, complete in this genome)
Step 1: Oxaloacetate + Acetyl-CoA <=> Citrate. Citrate + CoA <=> Acetyl-CoA + H2O + Oxaloacetate (R00351, EC 2.3.3.1). Catalysed by citrate synthase: cs (113641846).
Step 2: Citrate <=> Isocitrate. Citrate <=> cis-Aconitate + H2O (R01325, EC 4.2.1.3). Catalysed by aconitate hydratase: aco2 (113637176), aco1 (113657419). Then: Isocitrate <=> cis-Aconitate + H2O (R01900, EC 4.2.1.3). Catalysed by aconitate hydratase: aco2, aco1. Alternatively: Citrate <=> Isocitrate (R01324, EC 4.2.1.3). Catalysed by aconitate hydratase: aco2, aco1.
Step 3: Isocitrate <=> 2-Oxoglutarate. Isocitrate + NADP+ <=> Oxalosuccinate + NADPH + H+ (R01899, EC 1.1.1.42). Catalysed by isocitrate dehydrogenase: idh1 (113641031), idh2 (113660922). Then: Oxalosuccinate <=> 2-Oxoglutarate + CO2 (R00268, EC 1.1.1.42). Catalysed by isocitrate dehydrogenase: idh1, idh2. Alternatively: Isocitrate + NADP+ <=> 2-Oxoglutarate + CO2 + NADPH + H+ (R00267, EC 1.1.1.42). Catalysed by isocitrate dehydrogenase: idh1, idh2. Alternatively: Isocitrate + NAD+ <=> 2-Oxoglutarate + CO2 + NADH + H+ (R00709, EC 1.1.1.41). Catalysed by isocitrate dehydrogenase (NAD+): idh3b (113634375), 113641733, idh3g (113641877), idh3a (113660137).

## Glucuronate pathway (uronate pathway) (module M00014, complete in this genome)
Step 1: UDP-glucose <=> UDP-glucuronate. UDP-glucose + H2O + 2 NAD+ <=> UDP-glucuronate + 2 NADH + 2 H+ (R00286, EC 1.1.1.22). Catalysed by UDPglucose 6-dehydrogenase: ugdh (113660656).
Step 2: UDP-glucuronate <=> beta-D-Glucuronoside. UDP-glucuronate + ROH <=> UDP + beta-D-Glucuronoside (R01383, EC 2.4.1.17). Catalysed by glucuronosyltransferase: 113641170, ugt5e1 (113642642), 113647049, ugt5f1 (113650819), 113651704, 113651705, 113653159, 113654019, 113654020, 113654065, ugt5g1 (113663224).
Step 3: beta-D-Glucuronoside <=> D-Glucuronate. H2O + beta-D-Glucuronoside <=> D-Glucuronate + Alcohol (R01478, EC 3.2.1.31). Catalysed by beta-glucuronidase: gusb (113637231); klotho: kl (113638183).
Step 4: D-Glucuronate <=> L-Gulonate. L-Gulonate + NADP+ <=> D-Glucuronate + NADPH + H+ (R01481, EC 1.1.1.2). Catalysed by alcohol dehydrogenase (NADP+): akr1a1b (113647633).
Step 5: L-Gulonate <=> 3-Dehydro-L-gulonate. L-Gulonate + NAD+ <=> 3-Dehydro-L-gulonate + NADH + H+ (R02640, EC 1.1.1.45). Catalysed by L-gulonate 3-dehydrogenase: cryl1 (113654286).
Step 6: 3-Dehydro-L-gulonate <=> L-Xylulose. Reaction R01905. No gene is listed for this step.
Step 7: L-Xylulose <=> Xylitol. Xylitol + NADP+ <=> L-Xylulose + NADPH + H+ (R01904, EC 1.1.1.10). Catalysed by L-xylulose reductase: dcxr (113653606).
Step 8: Xylitol <=> D-Xylulose. Xylitol + NAD+ <=> D-Xylulose + NADH + H+ (R01896, EC 1.1.1.14). Catalysed by L-iditol 2-dehydrogenase: sord (113649690).
Step 9: D-Xylulose <=> D-Xylulose 5-phosphate. ATP + D-Xylulose <=> ADP + D-Xylulose 5-phosphate (R01639, EC 2.7.1.17). Catalysed by xylulokinase: xylb (113644473).

## Heparan sulfate degradation (module M00078, complete in this genome)
Step 1: Heparan sulfate <=> (GlcA)2 (GlcN)1 (GlcNAc)1 (LIdoA)1 (S)4. Heparan sulfate + H2O <=> Heparan sulfate + G13034 (R07811, EC 3.2.1.166, 3.2.1.-). Catalysed by heparanase: hpse (113638668); heparanase 2: hpse2 (113639791).
Step 2: (GlcA)2 (GlcN)1 (GlcNAc)1 (LIdoA)1 (S)4 <=> (GlcA)2 (GlcN)1 (GlcNAc)1 (LIdoA)1 (S)3. G13034 + H2O <=> G13035 + Sulfate (R07812, EC 3.1.6.13). Catalysed by iduronate 2-sulfatase: ids (113647772).
Step 3: (GlcA)2 (GlcN)1 (GlcNAc)1 (LIdoA)1 (S)3 <=> (GlcA)2 (GlcN)1 (GlcNAc)1 (S)3. G13035 + H2O <=> G13036 + L-Iduronic acid (R07813, EC 3.2.1.76). Catalysed by L-iduronidase: idua (113656751).
Step 4: (GlcA)2 (GlcN)1 (GlcNAc)1 (S)3 <=> (GlcA)2 (GlcN)1 (GlcNAc)1 (S)2. G13036 + H2O <=> G13037 + Sulfate (R07814, EC 3.10.1.1). Catalysed by N-sulfoglucosamine sulfohydrolase: sgsh (113651888).
Step 5: (GlcA)2 (GlcN)1 (GlcNAc)1 (S)2 <=> (GlcA)2 (GlcNAc)2 (S)2. Acetyl-CoA + G13037 <=> CoA + G13038 (R07815, EC 2.3.1.78). Catalysed by heparan-alpha-glucosaminide N-acetyltransferase: si:dkey-192p21.6 (113636316), hgsnat (113649174).
Step 6: (GlcA)2 (GlcNAc)2 (S)2 <=> (GlcA)2 (GlcNAc)1 (S)2. G13038 + H2O <=> G13039 + N-Acetyl-D-glucosamine (R07816, EC 3.2.1.50). Catalysed by alpha-N-acetylglucosaminidase: naglu (113659048).
Step 7: (GlcA)2 (GlcNAc)1 (S)2 <=> (GlcA)2 (GlcNAc)1 (S)1. Reaction R07817. No gene is listed for this step.
Step 8: (GlcA)2 (GlcNAc)1 (S)1 <=> (GlcA)1 (GlcNAc)1 (S)1. G13040 + H2O <=> G09660 + D-Glucuronate (R07818, EC 3.2.1.31). Catalysed by beta-glucuronidase: gusb.
Step 9: (GlcA)1 (GlcNAc)1 (S)1 <=> (GlcA)1 (GlcNAc)1. G09660 + H2O <=> G02632 + Sulfate (R07819, EC 3.1.6.14). Catalysed by N-acetylglucosamine-6-sulfatase: gnsb (113638427), gnsa (113645947).

## beta-Oxidation, peroxisome, VLCFA (module M00861, complete in this genome)
Step 1: (6Z,9Z,12Z,15Z,18Z,21Z)-Tetracosahexaenoyl-CoA => (2E,6Z,9Z,12Z,15Z,18Z,21Z)-Tetracosaheptaenoyl-CoA. (6Z,9Z,12Z,15Z,18Z,21Z)-Tetracosahexaenoyl-CoA + Oxygen <=> (2E,6Z,9Z,12Z,15Z,18Z,21Z)-Tetracosaheptaenoyl-CoA + Hydrogen peroxide (R07934, EC 1.3.3.6). Catalysed by acyl-CoA oxidase: acox1, acox3.
Step 2: (2E,6Z,9Z,12Z,15Z,18Z,21Z)-Tetracosaheptaenoyl-CoA => (3R,6Z,9Z,12Z,15Z,18Z,21Z)-3-Hydroxytetracosahexaenoyl-CoA. (3R,6Z,9Z,12Z,15Z,18Z,21Z)-3-Hydroxytetracosahexaenoyl-CoA <=> (2E,6Z,9Z,12Z,15Z,18Z,21Z)-Tetracosaheptaenoyl-CoA + H2O (R07935, EC 4.2.1.119). Catalysed by (3R)-3-hydroxyacyl-CoA dehydrogenase / 3a,7a,12a-trihydroxy-5b-cholest-24-enoyl-CoA hydratase / enoyl-CoA hydratase 2: hsd17b4 (113656214).
Step 3: (3R,6Z,9Z,12Z,15Z,18Z,21Z)-3-Hydroxytetracosahexaenoyl-CoA => (6Z,9Z,12Z,15Z,18Z,21Z)-3-Oxotetracosahexaenoyl-CoA. (3R,6Z,9Z,12Z,15Z,18Z,21Z)-3-Hydroxytetracosahexaenoyl-CoA + NAD+ <=> (6Z,9Z,12Z,15Z,18Z,21Z)-3-Oxotetracosahexaenoyl-CoA + NADH + H+ (R07936, EC 1.1.1.-). Catalysed by (3R)-3-hydroxyacyl-CoA dehydrogenase / 3a,7a,12a-trihydroxy-5b-cholest-24-enoyl-CoA hydratase / enoyl-CoA hydratase 2: hsd17b4.
Step 4: (6Z,9Z,12Z,15Z,18Z,21Z)-3-Oxotetracosahexaenoyl-CoA => (4Z,7Z,10Z,13Z,16Z,19Z)-Docosahexaenoyl-CoA. (4Z,7Z,10Z,13Z,16Z,19Z)-Docosahexaenoyl-CoA + Acetyl-CoA <=> CoA + (6Z,9Z,12Z,15Z,18Z,21Z)-3-Oxotetracosahexaenoyl-CoA (R07937, EC 2.3.1.16, 2.3.1.176). Catalysed by acetyl-CoA acyltransferase 1: acaa1; sterol carrier protein 2: scp2a (113649160).
Step 5: New starting compound: (6Z,9Z,12Z,15Z,18Z)-Tetracosapentaenoyl-CoA => (2E,6Z,9Z,12Z,15Z,18Z)-Tetracosahexaenoyl-CoA. (6Z,9Z,12Z,15Z,18Z)-Tetracosapentaenoyl-CoA + Oxygen <=> (2E,6Z,9Z,12Z,15Z,18Z)-Tetracosahexaenoyl-CoA + Hydrogen peroxide (R07950, EC 1.3.3.6). Catalysed by acyl-CoA oxidase: acox1, acox3.
Step 6: (2E,6Z,9Z,12Z,15Z,18Z)-Tetracosahexaenoyl-CoA => (3R,6Z,9Z,12Z,15Z,18Z)-3-Hydroxytetracosapentaenoyl-CoA. (3R,6Z,9Z,12Z,15Z,18Z)-3-Hydroxytetracosapentaenoyl-CoA <=> (2E,6Z,9Z,12Z,15Z,18Z)-Tetracosahexaenoyl-CoA + H2O (R07951, EC 4.2.1.119). Catalysed by (3R)-3-hydroxyacyl-CoA dehydrogenase / 3a,7a,12a-trihydroxy-5b-cholest-24-enoyl-CoA hydratase / enoyl-CoA hydratase 2: hsd17b4.
Step 7: (3R,6Z,9Z,12Z,15Z,18Z)-3-Hydroxytetracosapentaenoyl-CoA => (6Z,9Z,12Z,15Z,18Z)-3-Oxotetracosapentaenoyl-CoA. (3R,6Z,9Z,12Z,15Z,18Z)-3-Hydroxytetracosapentaenoyl-CoA + NAD+ <=> (6Z,9Z,12Z,15Z,18Z)-3-Oxotetracosapentaenoyl-CoA + NADH + H+ (R07952, EC 1.1.1.-). Catalysed by (3R)-3-hydroxyacyl-CoA dehydrogenase / 3a,7a,12a-trihydroxy-5b-cholest-24-enoyl-CoA hydratase / enoyl-CoA hydratase 2: hsd17b4.
Step 8: (6Z,9Z,12Z,15Z,18Z)-3-Oxotetracosapentaenoyl-CoA => (4Z,7Z,10Z,13Z,16Z)-Docosapentaenoyl-CoA. (4Z,7Z,10Z,13Z,16Z)-Docosapentaenoyl-CoA + Acetyl-CoA <=> CoA + (6Z,9Z,12Z,15Z,18Z)-3-Oxotetracosapentaenoyl-CoA (R07953, EC 2.3.1.16, 2.3.1.176). Catalysed by acetyl-CoA acyltransferase 1: acaa1; sterol carrier protein 2: scp2a.

## Heme biosynthesis, animals and fungi, glycine => heme (module M00868, complete in this genome)
Step 1: Glycine <=> 5-Aminolevulinate. Succinyl-CoA + Glycine <=> 5-Aminolevulinate + CoA + CO2 (R00830, EC 2.3.1.37). Catalysed by 5-aminolevulinate synthase: alas1 (113636433), alas2 (113655916).
Step 2: 5-Aminolevulinate <=> Porphobilinogen. 2 5-Aminolevulinate <=> Porphobilinogen + 2 H2O (R00036, EC 4.2.1.24). Catalysed by porphobilinogen synthase: alad (113641444).
Step 3: Porphobilinogen <=> Hydroxymethylbilane. 4 Porphobilinogen + H2O <=> Hydroxymethylbilane + 4 Ammonia (R00084, EC 2.5.1.61). Catalysed by hydroxymethylbilane synthase: hmbsb (113643545), hmbsa (113655179).
Step 4: Hydroxymethylbilane <=> Uroporphyrinogen III. Hydroxymethylbilane <=> Uroporphyrinogen III + H2O (R03165, EC 4.2.1.75). Catalysed by uroporphyrinogen-III synthase: uros (113652079).
Step 5: Uroporphyrinogen III <=> Coproporphyrinogen III. Uroporphyrinogen III <=> Coproporphyrinogen III + 4 CO2 (R03197, EC 4.1.1.37). Catalysed by uroporphyrinogen decarboxylase: urod (113640229).
Step 6: Coproporphyrinogen III <=> Protoporphyrinogen IX. Coproporphyrinogen III + Oxygen <=> Protoporphyrinogen IX + 2 CO2 + 2 H2O (R03220, EC 1.3.3.3). Catalysed by coproporphyrinogen III oxidase: cpox (113647371).
Step 7: Protoporphyrinogen IX <=> Protoporphyrin. Protoporphyrinogen IX + 3 Oxygen <=> Protoporphyrin + 3 Hydrogen peroxide (R03222, EC 1.3.3.4). Catalysed by protoporphyrinogen/coproporphyrinogen III oxidase: ppox (113648735).
Step 8: Protoporphyrin <=> Heme. Protoporphyrin + Fe2+ <=> Heme + 2 H+ (R00310, EC 4.98.1.1). Catalysed by protoporphyrin/coproporphyrin ferrochelatase: fech (113650411).

## Ubiquinone biosynthesis, eukaryotes, 4-hydroxybenzoate + polyprenyl-PP => ubiquinone (module M00128, complete in this genome)
Step 1: 4-Hydroxybenzoate + all-trans-Polyprenyl diphosphate <=> 4-Hydroxy-3-polyprenylbenzoate. all-trans-Polyprenyl diphosphate + 4-Hydroxybenzoate <=> 4-Hydroxy-3-polyprenylbenzoate + Diphosphate (R05000, EC 2.5.1.39). Catalysed by 4-hydroxybenzoate polyprenyltransferase: coq2 (113637605).
Step 2: 4-Hydroxy-3-polyprenylbenzoate <=> 3,4-Dihydroxy-5-polyprenylbenzoate. 4-Hydroxy-3-polyprenylbenzoate + 2 Reduced [2Fe-2S] ferredoxin + Oxygen + 2 H+ <=> 3,4-Dihydroxy-5-polyprenylbenzoate + 2 Oxidized [2Fe-2S] ferredoxin + H2O (R08770, EC 1.14.15.45). Catalysed by 4-hydroxy-3-polyprenylbenzoate 5-hydroxylase / 2-methoxy-6-polyprenylphenol 4-hydroxylase: coq6 (113659582).
Step 3: 3,4-Dihydroxy-5-polyprenylbenzoate <=> 3-Methoxy-4-hydroxy-5-polyprenylbenzoate. 3,4-Dihydroxy-5-polyprenylbenzoate + S-Adenosyl-L-methionine <=> 3-Methoxy-4-hydroxy-5-polyprenylbenzoate + S-Adenosyl-L-homocysteine (R08771, EC 2.1.1.114). Catalysed by polyprenyldihydroxybenzoate methyltransferase / 3-demethylubiquinol 3-O-methyltransferase: coq3 (113640282).
Step 4: 3-Methoxy-4-hydroxy-5-polyprenylbenzoate <=> 2-Polyprenyl-6-methoxyphenol. 3-Methoxy-4-hydroxy-5-polyprenylbenzoate <=> 2-Polyprenyl-6-methoxyphenol + CO2 (R08772, EC 4.1.1.130). Catalysed by 4-hydroxy-3-methoxy-5-polyprenylbenzoate decarboxylase: coq4 (113641063).
Step 5: 2-Polyprenyl-6-methoxyphenol <=> 2-Methoxy-6-all-trans-polyprenyl-1,4-benzoquinol. 2-Polyprenyl-6-methoxyphenol + 2 Reduced [2Fe-2S] ferredoxin + Oxygen + 2 H+ <=> 2-Methoxy-6-all-trans-polyprenyl-1,4-benzoquinol + 2 Oxidized [2Fe-2S] ferredoxin + H2O (R13426, EC 1.14.15.46). Catalysed by 4-hydroxy-3-polyprenylbenzoate 5-hydroxylase / 2-methoxy-6-polyprenylphenol 4-hydroxylase: coq6.
Step 6: 2-Methoxy-6-all-trans-polyprenyl-1,4-benzoquinol <=> 5-Methoxy-2-methyl-3-(all-trans-polyprenyl)benzene-1,4-diol. S-Adenosyl-L-methionine + 2-Methoxy-6-all-trans-polyprenyl-1,4-benzoquinol <=> S-Adenosyl-L-homocysteine + 5-Methoxy-2-methyl-3-(all-trans-polyprenyl)benzene-1,4-diol (R09737, EC 2.1.1.201). Catalysed by 2-methoxy-6-polyprenyl-1,4-benzoquinol methylase: coq5 (113653244).
Step 7: 5-Methoxy-2-methyl-3-(all-trans-polyprenyl)benzene-1,4-diol => 2-Polyprenyl-3-methyl-6-methoxy-1,4-benzoquinone. Reaction R13456. No gene is listed for this step.
Step 8: 2-Polyprenyl-3-methyl-6-methoxy-1,4-benzoquinone <=> 2-Polyprenyl-3-methyl-5-hydroxy-6-methoxy-1,4-benzoquinone. 2-Polyprenyl-3-methyl-6-methoxy-1,4-benzoquinone + NADH + Oxygen <=> 2-Polyprenyl-3-methyl-5-hydroxy-6-methoxy-1,4-benzoquinone + NAD+ + H2O (R13408, EC 1.14.13.253). Catalysed by 3-demethoxyubiquinone 3-hydroxylase (NADH): coq7 (113651161).
Step 9: 2-Polyprenyl-3-methyl-5-hydroxy-6-methoxy-1,4-benzoquinone <=> Ubiquinone. 2-Polyprenyl-3-methyl-5-hydroxy-6-methoxy-1,4-benzoquinone + S-Adenosyl-L-methionine <=> Ubiquinone + S-Adenosyl-L-homocysteine (R08781, EC 2.1.1.64). Catalysed by polyprenyldihydroxybenzoate methyltransferase / 3-demethylubiquinol 3-O-methyltransferase: coq3.

## Tryptophan metabolism, tryptophan => kynurenine => 2-aminomuconate (module M00038, complete in this genome)
Step 1: L-Tryptophan <=> L-Formylkynurenine. L-Tryptophan + Oxygen <=> L-Formylkynurenine (R00678, EC 1.13.11.11, 1.13.11.52). Catalysed by tryptophan 2,3-dioxygenase: tdo2b (113658928); indoleamine 2,3-dioxygenase: ido1 (113646483).
Step 2: L-Formylkynurenine <=> L-Kynurenine. L-Formylkynurenine + H2O <=> Formate + L-Kynurenine (R01959, EC 3.5.1.9). Catalysed by arylformamidase: afmid (113654111).
Step 3: L-Kynurenine <=> 3-Hydroxy-L-kynurenine. L-Kynurenine + Oxygen + NADPH + H+ <=> 3-Hydroxy-L-kynurenine + NADP+ + H2O (R01960, EC 1.14.13.9). Catalysed by kynurenine 3-monooxygenase: 113661020.
Step 4: 3-Hydroxy-L-kynurenine <=> 3-Hydroxyanthranilate. 3-Hydroxy-L-kynurenine + H2O <=> 3-Hydroxyanthranilate + L-Alanine (R02668, EC 3.7.1.3). Catalysed by kynureninase: kynu (113651303).
Step 5: 3-Hydroxyanthranilate <=> 2-Amino-3-carboxymuconate semialdehyde. 3-Hydroxyanthranilate + Oxygen <=> 2-Amino-3-carboxymuconate semialdehyde (R02665, EC 1.13.11.6). Catalysed by 3-hydroxyanthranilate 3,4-dioxygenase: haao (113645031).
Step 6: 2-Amino-3-carboxymuconate semialdehyde <=> 2-Aminomuconate semialdehyde. 2-Amino-3-carboxymuconate semialdehyde <=> 2-Aminomuconate semialdehyde + CO2 (R04323, EC 4.1.1.45). Catalysed by aminocarboxymuconate-semialdehyde decarboxylase: acmsd (113646218).
Step 7: 2-Aminomuconate semialdehyde <=> 2-Aminomuconate. 2-Aminomuconate semialdehyde + NAD+ + H2O <=> 2-Aminomuconate + H+ + NADH (R03889, EC 1.2.1.32). Catalysed by aminomuconate-semialdehyde dehydrogenase: aldh8a1 (113662311).

## C5 isoprenoid biosynthesis, mevalonate pathway (module M00095, complete in this genome)
Step 1: Acetyl-CoA <=> Acetoacetyl-CoA. Reaction R00238 (acat1, acat2, acaa2, hadhb, acaa1), as in step 28 of module M00087.
Step 2: Acetoacetyl-CoA + Acetyl-CoA <=> (S)-3-Hydroxy-3-methylglutaryl-CoA. (S)-3-Hydroxy-3-methylglutaryl-CoA + CoA <=> Acetyl-CoA + H2O + Acetoacetyl-CoA (R01978, EC 2.3.3.10). Catalysed by hydroxymethylglutaryl-CoA synthase: hmgcs1 (113639335).
Step 3: (S)-3-Hydroxy-3-methylglutaryl-CoA <=> (R)-Mevalonate. (R)-Mevalonate + CoA + 2 NADP+ <=> (S)-3-Hydroxy-3-methylglutaryl-CoA + 2 NADPH + 2 H+ (R02082, EC 1.1.1.34). Catalysed by hydroxymethylglutaryl-CoA reductase (NADPH): hmgcra (113642276), hmgcrb (113646450).
Step 4: (R)-Mevalonate <=> (R)-5-Phosphomevalonate. ATP + (R)-Mevalonate <=> ADP + (R)-5-Phosphomevalonate (R02245, EC 2.7.1.36). Catalysed by mevalonate kinase: mvk (113647466).
Step 5: (R)-5-Phosphomevalonate <=> (R)-5-Diphosphomevalonate. ATP + (R)-5-Phosphomevalonate <=> ADP + (R)-5-Diphosphomevalonate (R03245, EC 2.7.4.2). Catalysed by phosphomevalonate kinase: pmvk (113640269).
Step 6: (R)-5-Diphosphomevalonate <=> Isopentenyl diphosphate. ATP + (R)-5-Diphosphomevalonate <=> ADP + Orthophosphate + Isopentenyl diphosphate + CO2 (R01121, EC 4.1.1.33). Catalysed by diphosphomevalonate decarboxylase: mvda (113650805).
Step 7: Isopentenyl diphosphate <=> Dimethylallyl diphosphate (R01123, EC 5.3.3.2). Catalysed by isopentenyl-diphosphate Delta-isomerase: idi1 (113651093).

## Purine degradation, xanthine => urea (module M00546, complete in this genome)
Step 1: Xanthine <=> Urate. Reaction R02103 (xdh), as in step 7 of module M00958. Alternatively: Reaction R02107 (xdh), as in step 7 of module M00958.
Step 2: Urate <=> 5-Hydroxyisourate. Urate + Oxygen + H2O <=> 5-Hydroxyisourate + Hydrogen peroxide (R02106, EC 1.7.3.3). Catalysed by urate oxidase: uox (113651623).
Step 3: 5-Hydroxyisourate <=> 5-Hydroxy-2-oxo-4-ureido-2,5-dihydro-1H-imidazole-5-carboxylate. 5-Hydroxyisourate + H2O <=> 5-Hydroxy-2-oxo-4-ureido-2,5-dihydro-1H-imidazole-5-carboxylate (R06601, EC 3.5.2.17). Catalysed by 5-hydroxyisourate hydrolase: uraha (113650747), urahb (113654046).
Step 4: 5-Hydroxy-2-oxo-4-ureido-2,5-dihydro-1H-imidazole-5-carboxylate <=> (S)-Allantoin. 5-Hydroxy-2-oxo-4-ureido-2,5-dihydro-1H-imidazole-5-carboxylate <=> (S)-Allantoin + CO2 (R06604, EC 4.1.1.97). Catalysed by 2-oxo-4-hydroxy-4-carboxy-5-ureidoimidazoline decarboxylase: urad (113661181).
Step 5: (S)-Allantoin <=> Allantoate. (S)-Allantoin + H2O <=> Allantoate (R02425, EC 3.5.2.5). Catalysed by allantoinase: zgc:103559 (113643072).
Step 6: Allantoate <=> Urea. Allantoate + H2O <=> (S)-Ureidoglycolate + Urea (R02422, EC 3.5.3.4). Catalysed by allantoicase: allc (113655589).

## Steroid hormone biosynthesis, cholesterol => pregnenolone => progesterone (module M00107, complete in this genome)
Step 1: Cholesterol <=> 20alpha-Hydroxycholesterol. Cholesterol + Oxygen + 2 H+ + 2 Reduced adrenal ferredoxin <=> 20alpha-Hydroxycholesterol + H2O + 2 Oxidized adrenal ferredoxin (R01454, EC 1.14.15.6). Catalysed by cholesterol monooxygenase (side-chain-cleaving): 113659881.
Step 2: 20alpha-Hydroxycholesterol <=> 20alpha,22beta-Dihydroxycholesterol. 20alpha-Hydroxycholesterol + Oxygen + 2 Reduced adrenal ferredoxin + 2 H+ <=> 20alpha,22beta-Dihydroxycholesterol + H2O + 2 Oxidized adrenal ferredoxin (R04854, EC 1.14.15.6). Catalysed by cholesterol monooxygenase (side-chain-cleaving): 113659881.
Step 3: From the substrate of step 1: Cholesterol <=> 22(R)-Hydroxycholesterol. Cholesterol + Oxygen + 2 Reduced adrenal ferredoxin + 2 H+ <=> 22(R)-Hydroxycholesterol + H2O + 2 Oxidized adrenal ferredoxin (R02723, EC 1.14.15.6). Catalysed by cholesterol monooxygenase (side-chain-cleaving): 113659881.
Step 4: 22(R)-Hydroxycholesterol <=> 20alpha,22beta-Dihydroxycholesterol. 22(R)-Hydroxycholesterol + Oxygen + 2 Reduced adrenal ferredoxin + 2 H+ <=> 20alpha,22beta-Dihydroxycholesterol + H2O + 2 Oxidized adrenal ferredoxin (R04855, EC 1.14.15.6). Catalysed by cholesterol monooxygenase (side-chain-cleaving): 113659881.
Step 5: 20alpha,22beta-Dihydroxycholesterol <=> Pregnenolone. 20alpha,22beta-Dihydroxycholesterol + Oxygen + 2 Reduced adrenal ferredoxin + 2 H+ <=> 4-Methylpentanal + Pregnenolone + 2 H2O + 2 Oxidized adrenal ferredoxin (R03933, EC 1.14.15.6). Catalysed by cholesterol monooxygenase (side-chain-cleaving): 113659881.
Step 6: Pregnenolone <=> Progesterone. Pregnenolone + NAD+ <=> Progesterone + NADH + H+ (R02216, EC 1.1.1.145, 5.3.3.1). Catalysed by 3beta-hydroxy-Delta5-steroid dehydrogenase / steroid Delta-isomerase: hsd3b1 (113654422).

## Pyrimidine degradation, uracil => beta-alanine, thymine => 3-aminoisobutanoate (module M00046, complete in this genome)
Step 1: Uracil <=> 5,6-Dihydrouracil. 5,6-Dihydrouracil + NADP+ <=> Uracil + NADPH + H+ (R00978, EC 1.3.1.2). Catalysed by dihydropyrimidine dehydrogenase (NADP+): dpyda.1 (113644504).
Step 2: 5,6-Dihydrouracil <=> 3-Ureidopropionate. 5,6-Dihydrouracil + H2O <=> 3-Ureidopropionate (R02269, EC 3.5.2.2). Catalysed by dihydropyrimidinase: dpys (113662411).
Step 3: 3-Ureidopropionate <=> beta-Alanine. 3-Ureidopropionate + H2O <=> beta-Alanine + CO2 + Ammonia (R00905, EC 3.5.1.6). Catalysed by beta-ureidopropionase: upb1 (113656242).
Step 4: New starting compound: Thymine <=> (R)-5,6-Dihydrothymine. (R)-5,6-Dihydrothymine + NADP+ <=> Thymine + NADPH + H+ (R01415, EC 1.3.1.2). Catalysed by dihydropyrimidine dehydrogenase (NADP+): dpyda.1.
Step 5: (R)-5,6-Dihydrothymine <=> (R)-3-Ureidoisobutyrate. (R)-5,6-Dihydrothymine + H2O <=> (R)-3-Ureidoisobutyrate (R03055, EC 3.5.2.2). Catalysed by dihydropyrimidinase: dpys.
Step 6: (R)-3-Ureidoisobutyrate <=> (R)-3-Amino-2-methylpropanoate. (R)-3-Ureidoisobutyrate + H2O <=> (R)-3-Amino-2-methylpropanoate + CO2 + Ammonia (R04666, EC 3.5.1.6). Catalysed by beta-ureidopropionase: upb1.

## Tyrosine degradation, tyrosine => homogentisate (module M00044, complete in this genome)
Step 1: L-Tyrosine <=> 3-(4-Hydroxyphenyl)pyruvate. L-Tyrosine + 2-Oxoglutarate <=> 3-(4-Hydroxyphenyl)pyruvate + L-Glutamate (R00734, EC 2.6.1.1, 2.6.1.5). Catalysed by tyrosine aminotransferase: tat; aspartate aminotransferase, cytoplasmic: got1 (113639926), got1l1 (113655899); aspartate aminotransferase, mitochondrial: got2a (113652665). Alternatively: L-Tyrosine + H2O + Oxygen <=> 3-(4-Hydroxyphenyl)pyruvate + Ammonia + Hydrogen peroxide (R00729, EC 1.4.3.2). Catalysed by L-amino-acid oxidase: il4i1 (113660452).
Step 2: 3-(4-Hydroxyphenyl)pyruvate <=> Homogentisate. 3-(4-Hydroxyphenyl)pyruvate + Oxygen <=> Homogentisate + CO2 (R02521, EC 1.13.11.27). Catalysed by 4-hydroxyphenylpyruvate dioxygenase: hpda (113634126), hpdb (113644579).
Step 3: Homogentisate <=> 4-Maleylacetoacetate. Homogentisate + Oxygen <=> 4-Maleylacetoacetate (R02519, EC 1.13.11.5). Catalysed by homogentisate 1,2-dioxygenase: hgd (113646355).
Step 4: 4-Maleylacetoacetate <=> 4-Fumarylacetoacetate (R03181, EC 5.2.1.2). Catalysed by maleylacetoacetate isomerase: gstz1 (113659330).
Step 5: 4-Fumarylacetoacetate <=> Acetoacetate + Fumarate. Acetoacetate + Fumarate <=> 4-Fumarylacetoacetate + H2O (R01364, EC 3.7.1.2). Catalysed by fumarylacetoacetase: fah (113652859).

## Tetrahydrobiopterin biosynthesis, GTP => BH4 (module M00842, complete in this genome)
Step 1: GTP <=> Formamidopyrimidine nucleoside triphosphate. GTP + H2O <=> Formamidopyrimidine nucleoside triphosphate (R00428, EC 3.5.4.16). Catalysed by GTP cyclohydrolase IA: gch1 (113651263), gch2 (113653477).
Step 2: Formamidopyrimidine nucleoside triphosphate <=> 2,5-Diaminopyrimidine nucleoside triphosphate. Formamidopyrimidine nucleoside triphosphate + H2O <=> 2,5-Diaminopyrimidine nucleoside triphosphate + Formate (R05046, EC 3.5.4.16). Catalysed by GTP cyclohydrolase IA: gch1, gch2.
Step 3: 2,5-Diaminopyrimidine nucleoside triphosphate <=> 2,5-Diamino-6-(5'-triphosphoryl-3',4'-trihydroxy-2'-oxopentyl)-amino-4-oxopyrimidine (R05048, EC 3.5.4.16). Catalysed by GTP cyclohydrolase IA: gch1, gch2.
Step 4: 2,5-Diamino-6-(5'-triphosphoryl-3',4'-trihydroxy-2'-oxopentyl)-amino-4-oxopyrimidine <=> 7,8-Dihydroneopterin 3'-triphosphate. 7,8-Dihydroneopterin 3'-triphosphate + H2O <=> 2,5-Diamino-6-(5'-triphosphoryl-3',4'-trihydroxy-2'-oxopentyl)-amino-4-oxopyrimidine (R04639, EC 3.5.4.16). Catalysed by GTP cyclohydrolase IA: gch1, gch2.
Step 5: 7,8-Dihydroneopterin 3'-triphosphate <=> 6-Pyruvoyltetrahydropterin. 7,8-Dihydroneopterin 3'-triphosphate <=> 6-Pyruvoyltetrahydropterin + Triphosphate (R04286, EC 4.2.3.12). Catalysed by 6-pyruvoyltetrahydropterin/6-carboxytetrahydropterin synthase: pts (113662518).
Step 6: 6-Pyruvoyltetrahydropterin <=> Tetrahydrobiopterin. Tetrahydrobiopterin + 2 NADP+ <=> 6-Pyruvoyltetrahydropterin + 2 NADPH + 2 H+ (R08208, EC 1.1.1.153). Catalysed by sepiapterin reductase: spra (113634155).

## Pyrimidine deoxyribonucleotide biosynthesis, UDP => dTTP (module M00938, complete in this genome)
Step 1: UDP <=> dUDP. Reaction R02018 (rrm1, 113655695, rrm2b), as in step 7 of module M00053.
Step 2: dUDP <=> dUTP. Reaction R02331 (nme3, nme4, nme7, nme6, 125140150, ak9), as in step 8 of module M00053.
Step 3: dUTP <=> dUMP. dUTP + H2O <=> dUMP + Diphosphate (R02100, EC 3.6.1.23). Catalysed by dUTP diphosphatase: dut (113663989).
Step 4: dUMP <=> dTMP. dUMP + 5,10-Methylenetetrahydrofolate <=> Dihydrofolate + dTMP (R02101, EC 2.1.1.45). Catalysed by thymidylate synthase: tyms (113657516).
Step 5: dTMP <=> dTDP. ATP + dTMP <=> ADP + dTDP (R02094, EC 2.7.4.9). Catalysed by dTMP kinase: dtymk (113643152).
